Biotin metabolism in Variovorax paradoxus (strain S110)
Subsystem of Path2Models BMID000000140234, a genome-scale metabolic model of Variovorax paradoxus (strain S110). It holds 16 reactions and 25 genes.
The model assigns no subsystems; reactions are grouped by the KEGG pathway of their KEGG reaction, so a group may be only a fragment of its pathway. Arrows are two-way because the pipeline did not curate directions.

1. Biotinyl-5'-AMP:apo-[carboxylase] ligase (AMP-forming) (MNXR48741_i), EC 6.3.4.10, 6.3.4.11, 6.3.4.15, 6.3.4.9
   H(+) + AMP + Holo-[carboxylase] <=> biotinyl-5'-AMP + Apo-[carboxylase]  (intracellular)
   Genes: Vapar_5200

2. biotin:CoA ligase (AMP-forming) (MNXR934_i), EC 6.2.1.11, 6.3.4.10, 6.3.4.11, 6.3.4.15, 6.3.4.9
   H(+) + ATP + biotin <=> diphosphate(3-) + biotinyl-5'-AMP  (intracellular)
   Genes: Vapar_5200

3. 7,8-Diaminononanoate:carbon-dioxide cyclo-ligase (MNXR1455_i), EC 6.3.3.3
   3 H(+) + dethiobiotin(1-) + ADP + phosphate <=> 7,8-diaminononanoate cation + CO(2) + ATP  (intracellular)
   Genes: Vapar_2812

4. 6-Carboxyhexanoyl-CoA:L-alanine C-carboxyhexanoyltransferase (decarboxylating) (MNXR733_i), EC 2.3.1.47
   H(+) + L-alanine zwitterion + pimeloyl-CoA(5-) <=> 8-amino-7-oxononanoic acid zwitterion + CoA + CO(2)  (intracellular)
   Genes: Vapar_2811

5. S-Adenosyl-L-methionine:8-amino-7-oxononanoate aminotransferase (MNXR700_i), EC 2.6.1.62
   8-amino-7-oxononanoic acid zwitterion + S-adenosyl-L-methionine <=> 7,8-diaminononanoate cation + S-adenosyl-4-methylthio-2-oxobutanoate  (intracellular)
   Genes: Vapar_2810

6. RXN-11484.c (MNXR61376_i), EC 2.3.1.47
   8-amino-7-oxononanoic acid zwitterion + CO(2) + holo-[acyl-carrier protein] <=> Pimelyl-[acyl-carrier protein] + L-alanine zwitterion  (intracellular)
   Genes: Vapar_2811

7. glutaryl-[acp]-methyl-ester:malonyl-[acyl-carrier protein] C-acyltransferase (decarboxylating) (MNXR61371_i), EC 2.3.1.179, 2.3.1.41
   CO(2) + holo-[acyl-carrier protein] + 3-Ketopimeloyl-[acp] methyl ester <=> carboxyacetyl-[acyl-carrier protein] + Glutaryl-[acp] methyl ester  (intracellular)
   Genes: Vapar_0262 or Vapar_0539 or Vapar_3383 or Vapar_0033 or Vapar_1393 or Vapar_1846

8. glutaryl-[acp]-methyl-ester:NADP+ oxidoreductase (MNXR61370_i), EC 1.3.1.10
   H(+) + NADPH + Enoylglutaryl-[acp] methyl ester <=> NADP(+) + Glutaryl-[acp] methyl ester  (intracellular)
   Genes: Vapar_2740

9. 3-hydroxyglutaryl-[acp]-methyl-ester:NADP+ oxidoreductase (MNXR61368_i), EC 1.1.1.100
   H(+) + NADPH + 3-Ketoglutaryl-[acp] methyl ester <=> NADP(+) + 3-Hydroxyglutaryl-[acp] methyl ester  (intracellular)
   Genes: Vapar_0789 or Vapar_1256 or Vapar_1391 or Vapar_1509 or Vapar_1720 or Vapar_2678 or Vapar_4308 or Vapar_5033 or Vapar_5322 or Vapar_5496 or Vapar_5771

10. 3-hydroxyglutaryl-[acp]-methyl-ester hydro-lyase (MNXR61369_i), EC 4.2.1.59
   H2O + Enoylglutaryl-[acp] methyl ester <=> 3-Hydroxyglutaryl-[acp] methyl ester  (intracellular)
   Genes: Vapar_2610

11. 3-hydroxypimeloyl-[acp]-methyl-ester:NADP+ oxidoreductase (MNXR61372_i), EC 1.1.1.100
   H(+) + NADPH + 3-Ketopimeloyl-[acp] methyl ester <=> NADP(+) + 3-Hydroxypimeloyl-[acp] methyl ester  (intracellular)
   Genes: Vapar_0789 or Vapar_1256 or Vapar_1391 or Vapar_1509 or Vapar_1720 or Vapar_2678 or Vapar_4308 or Vapar_5033 or Vapar_5322 or Vapar_5496 or Vapar_5771

12. 3-hydroxypimeloyl-[acp]-methyl-ester hydro-lyase (MNXR61373_i), EC 4.2.1.59
   H2O + Enoylpimeloyl-[acp] methyl ester <=> 3-Hydroxypimeloyl-[acp] methyl ester  (intracellular)
   Genes: Vapar_2610

13. pimelyl-[acyl-carrier protein]-methyl-ester:NADP+ oxidoreductase (MNXR61374_i), EC 1.3.1.10
   H(+) + NADPH + Enoylpimeloyl-[acp] methyl ester <=> Pimelyl-[acyl-carrier protein] methyl ester + NADP(+)  (intracellular)
   Genes: Vapar_2740

14. S-adenosyl-L-methionine:malonyl-CoA O-methyltransferase (MNXR61181_i), EC 2.1.1.197
   H(+) + S-adenosyl-L-homocysteine + Malonyl-[acp] methyl ester <=> S-adenosyl-L-methionine + carboxyacetyl-[acyl-carrier protein]  (intracellular)
   Genes: Vapar_4394

15. dethiobiotin:sulfur sulfurtransferase (MNXR59220_i), EC 2.8.1.6
   2 H(+) + dethiobiotin(1-) + 2 S-adenosyl-L-methionine + 2 e(-) + a sulfur acceptor <=> biotin + 2 5'-deoxyadenosine + 2 L-methionine zwitterion  (intracellular)
   Genes: Vapar_2132

16. malonyl-[acyl-carrier protein]-methyl-ester:malonyl-[acyl-carrier protein] C-acyltransferase (MNXR61367_i), EC 2.3.1.179, 2.3.1.41
   CO(2) + holo-[acyl-carrier protein] + 3-Ketoglutaryl-[acp] methyl ester <=> carboxyacetyl-[acyl-carrier protein] + Malonyl-[acp] methyl ester  (intracellular)
   Genes: Vapar_0262 or Vapar_0539 or Vapar_3383 or Vapar_0033 or Vapar_1393 or Vapar_1846

Genes: Vapar_5200, Vapar_2132, Vapar_2812, Vapar_2810, Vapar_2811, Vapar_4394, Vapar_0789, Vapar_1256, Vapar_1391, Vapar_1509, Vapar_1720, Vapar_2678, Vapar_4308, Vapar_5033, Vapar_5322, Vapar_5496, Vapar_5771, Vapar_2610, Vapar_2740, Vapar_0262, Vapar_0539, Vapar_3383, Vapar_0033, Vapar_1393, Vapar_1846